One subsystem of AGORA2 Streptococcus agalactiae BSU133, a genome-scale metabolic model of Streptococcus agalactiae BSU133, version 2.01: 8 reactions and 11 genes.

1. D-Glyceraldehyde 3-phosphate phosphatase
   L-arginine + Glyceraldehyde 3-phosphate <=> H+ + L-N2-(2-Carboxyethyl)arginine + phosphate  (cytosol)
   Genes: SAG0103_RS112860 or WP_001226242.1 or murA or SAG0103_RS112745

2. Carboxylic Acid Dissociation, EC 4.2.1.1
   CO2 + H2O <=> H+ + Bicarbonate  (cytosol)
   Genes: SAG0103_RS112115 or (QOR44_RS02155 or QOR44_RS00825)

3. alcohol:NAD+ oxidoreductase
   2-Hydroxymethylnaphthalene + NAD+ <=> 2-Naphthaldehyde + H+ + NADH  (cytosol)
   Genes: SAG0103_RS114665 or QOR44_RS07990 or SAG0103_RS114660

4. alcohol:NAD+ oxidoreductase
   1-Hydroxymethylnaphthalene + NAD+ <=> 1-Naphthaldehyde + H+ + NADH  (cytosol)
   Genes: SAG0103_RS114660 or QOR44_RS07990 or SAG0103_RS114665

5. primary_alcohol:NAD+ oxidoreductase
   Primary alcohol + NAD+ <=> Aldehyde + H+ + NADH  (cytosol)
   Genes: SAG0103_RS114665 or QOR44_RS07990 or SAG0103_RS114660

6. Secondary_alcohol:NAD+ oxidoreductase
   Secondary alcohol + NAD+ <=> H+ + Ketone + NADH  (cytosol)
   Genes: SAG0103_RS114660 or QOR44_RS07990 or SAG0103_RS114665

7. CTP:D-Tagatose 6-Phosphate 1-Phosphotransferase
   D-tagatofuranose 6-phosphate(2-) + CTP <=> D-tagatofuranose 1,6-bisphosphate(4-) + CDP + H+  (cytosol)
   Genes: SAG0103_RS117625

8. ITP:D-Tagatose 6-Phosphate 1-Phosphotransferase
   D-tagatofuranose 6-phosphate(2-) + ITP(3-) <=> D-tagatofuranose 1,6-bisphosphate(4-) + H+ + IDP(3-)  (cytosol)
   Genes: SAG0103_RS117625

Genes: SAG0103_RS112860, WP_001226242.1, murA, SAG0103_RS112745, SAG0103_RS112115, QOR44_RS02155, QOR44_RS00825, SAG0103_RS114665, QOR44_RS07990, SAG0103_RS114660, SAG0103_RS117625

Subsystem: Miscellaneous